AGORA2 Clostridium sp 7 3 54FAA: Ubiquinone and other terpenoid-quinone biosynthesis
Organism: Clostridium sp 7 3 54FAA
15 reactions and 4 genes.

1. Chorismate pyruvate lyase (CHRPL), EC 4.1.3.40
   chorismate -> 4-hydroxybenzoate + Pyruvate  (cytosol)

2. Hydroxybenzoate octaprenyltransferase (HBZOPT), EC 2.5.1.39
   4-hydroxybenzoate + all-trans-Octaprenyl diphosphate -> 3-Octaprenyl-4-hydroxybenzoate + Diphosphate  (cytosol)

3. Octaprenyl-hydroxybenzoate decarboxylase (OPHBDC), EC 4.1.1.-
   3-Octaprenyl-4-hydroxybenzoate + proton -> 2-Octaprenylphenol + Carbon dioxide  (cytosol)
   Genes: HMPREF1020_RS11475 or HMPREF1020_RS11490

4. 2-Octaprenylphenol hydroxylase (anaerobic) (OPHHX3)
   2-Octaprenylphenol + 2 ATP + 3 Water + Nicotinamide adenine dinucleotide -> 2-Octaprenyl-6-hydroxyphenol + 2 ADP + 3 proton + Nicotinamide adenine dinucleotide - reduced + 2 hydrogenphosphate  (cytosol)

5. 2-octaprenyl-6-hydroxyphenol methylase (OHPHM), EC 2.1.1.222, 2.1.1.64
   2-Octaprenyl-6-hydroxyphenol + S-Adenosyl-L-methionine -> 2-Octaprenyl-6-methoxyphenol + S-Adenosyl-L-homocysteine + proton  (cytosol)

6. 2-octaprenyl-6-methoxyphenol hydroxylase (anaerobic) (OMPHHX3), EC 1.14.13.-
   2-Octaprenyl-6-methoxyphenol + 2 ATP + 3 Water + Nicotinamide adenine dinucleotide -> 2-Octaprenyl-6-methoxy-1,4-benzoquinol + 2 ADP + 3 proton + Nicotinamide adenine dinucleotide - reduced + 2 hydrogenphosphate  (cytosol)

7. 2-Octaprenyl-6-methoxy-benzoquinol methylase (OMBZLM), EC 2.1.1.201
   2-Octaprenyl-6-methoxy-1,4-benzoquinol + S-Adenosyl-L-methionine -> 2-Octaprenyl-3-methyl-6-methoxy- 1,4-benzoquinol + S-Adenosyl-L-homocysteine + proton  (cytosol)

8. 2-Octaprenyl-3-methyl-6-methoxy-1,4-benzoquinol hydroxylase (anaerobic) (OMMBLHX3), EC 1.14.13.-
   2-Octaprenyl-3-methyl-6-methoxy- 1,4-benzoquinol + 2 ATP + 3 Water + Nicotinamide adenine dinucleotide -> 2-Octaprenyl-3-methyl-5-hydroxy-6-methoxy-1,4-benzoquinol + 2 ADP + 3 proton + Nicotinamide adenine dinucleotide - reduced + 2 hydrogenphosphate  (cytosol)

9. 3-Dimethylubiquinonol 3-methyltransferase (DMQMT), EC 2.1.1.64
   2-Octaprenyl-3-methyl-5-hydroxy-6-methoxy-1,4-benzoquinol + S-Adenosyl-L-methionine -> S-Adenosyl-L-homocysteine + proton + Ubiquinol-8  (cytosol)

10. S-adenosylmethione:2-demthylmenaquinone methyltransferase (menaquinone 7), reversed (AMMQT7rev), EC 2.1.1.163
   S-Adenosyl-L-homocysteine + proton + Menaquinone 7 -> 2-Demethylmenaquinone 7 + S-Adenosyl-L-methionine  (cytosol)

11. 1,4-dihydroxy-2-naphthoate polyprenyltransferase (DHNAOT7), EC 2.5.1.74
   2-Demethylmenaquinone 7 + Carbon dioxide + Nicotinamide adenine dinucleotide - reduced + Diphosphate -> 1,4-Dihydroxy-2-naphthoate + all-trans-Heptaprenyl diphosphate + Nicotinamide adenine dinucleotide  (cytosol)

12. 1,4-dihydroxy-2-naphthoate octaprenyltransferase (DHNAOT4), EC 2.5.1.74
   1,4-Dihydroxy-2-naphthoate + proton + all-trans-Octaprenyl diphosphate -> 2-Demethylmenaquinol 8 + Carbon dioxide + Diphosphate  (cytosol)

13. S-adenosylmethione:2-demthylmenaquinone methyltransferase (menaquinone 8) (AMMQT8)
   2-Demethylmenaquinone 8 + S-Adenosyl-L-methionine -> S-Adenosyl-L-homocysteine + proton + Menaquinone 8  (cytosol)
   Genes: HMPREF1020_RS10980

14. 2-heptaprenyl-1,4-naphthoquinone methyltransferase (EC 2.1.1.163) (PHYQS), EC 2.1.1.-
   S-Adenosyl-L-methionine + Demethylphylloquinone <-> S-Adenosyl-L-homocysteine + proton + phylloquinone  (cytosol)
   Genes: HMPREF1020_RS10980

15. 2-succinyl-5-enolpyruvyl-6-hydroxy-3-cyclohexene-1-carboxylic-acid synthase (SEPHCHS), EC 2.2.1.9
   2-Oxoglutarate + proton + Isochorismate -> 2-Succinyl-5-enolpyruvyl-6-hydroxy-3-cyclohexene-1-carboxylate + Carbon dioxide  (cytosol)
   Genes: HMPREF1020_RS16765